1391_or_mb1_mdr_rdr_dp_mb2_lib_bz_fix (JorgeAEP/JorgeEspejel_MasterThesis), a genome-scale metabolic model of an organism or community that the file does not name: subsystems with one or two reactions
The model file names no subsystems; reactions are grouped by the subsystem or pathway that their identifiers have in BiGG, VMH, KEGG or MetaCyc, so a group may be only a fragment of its pathway.

Alternate Carbon
1. 1,3-propanediol dehydrogenase
   H+ + L-Lactaldehyde + NADPH ⇌ 1,3-Propanediol + NADP+  (cytosol)
   Genes: OHNHND_00806

Alternate Carbon and Nitrogen source, Dipeptide Metabolism
1. 1 Pyrroline 2 carboxylate cyclation
   5-Amino-2-oxopentanoate ⇌ 1-Pyrroline-2-carboxylate + H2O + H+  (cytosol)
   Genes: none (spontaneous)

Pantothenate and CoA biosynthesis
1. 2-dehydropantoate formaldehyde-lyase (3-methyl-2-oxobutanoate-forming), EC 2.1.2.11, 4.1.2.12
   2-Dehydropantoate ⇌ 3-Methyl-2-oxobutanoate + Formaldehyde  (cytosol)
   Genes: OHNHND_04501
2. Pantoate---beta-alanine ligase, EC 6.3.2.1
   Beta-Alanine + ATP + (R)-Pantoate → AMP + H+ + (R)-Pantothenate + Diphosphate  (cytosol)
   Genes: OHNHND_00865

Ubiquinone and other terpenoid-quinone biosynthesis
1. 2 succinyl 6 hydroxy 2 4 cyclohexadiene 1 carboxylate synthase, EC 2.2.1.9, 2.5.1.64, 4.1.1.71, 4.1.3.-, 4.2.99.20
   2-Oxoglutarate + H+ + Isochorismate ⇌ 2-Succinyl-6-hydroxy-2,4-cyclohexadiene-1-carboxylate + CO2 + Pyruvate  (cytosol)
   Genes: OHNHND_03477

PHAs Metabolism
1. 3 Hydroxyacyl ACPCoA Transacylase
   (R)-3-Hydroxytetradecanoyl-[acyl-carrier protein] + CoA ⇌ Acyl carrier protein + (R)-3-hydroxytetradecanoyl-coa  (cytosol)
2. R 3 Hydroxyacid Acyl CoA Synthetase  C140
   3 Hydroxytetradecanoic acid + ATP + CoA → (R)-3-hydroxytetradecanoyl-coa + AMP + Diphosphate  (cytosol)

Benzoate degradation
1. 3-oxoadipyl-CoA thiolase, EC 2.3.1.16, 2.3.1.174
   CoA + 3-Oxoadipyl-CoA → Acetyl-CoA + Succinyl-CoA  (cytosol)

Urea cycle and metabolism of amino groups
1. 4-Aminobutyraldehyde:NAD+ oxidoreductase, EC 1.2.1.3
   4-Aminobutanal + H2O + NADP+ ⇌ 4-Aminobutanoate + 2 H+ + NADPH  (cytosol)
   Genes: OHNHND_01679 or OHNHND_03298

Aromatic Acid Breakdown
1. Aldehyde dehydrogenase  4 hydroxyphenylacetaldehyde  NAD, EC 1.2.1.53
   4-Hydroxyphenylacetaldehyde + H2O + NAD+ ⇌ 4-Hydroxyphenylacetate + 2 H+ + NADH  (cytosol)
   Genes: OHNHND_04503
2. OPET decarboxylase
   5-Carboxy-2-oxohept-3-enedioate + H+ → 2-Hydroxyhepta-2-4-dienedioate + CO2  (cytosol)
   Genes: OHNHND_00534

Cofactor and Prosthetic Group Biosynthesis, Thiamine Metabolism
1. 4 hydroxy benzyl alcohol dehydrogenase
   4-Hydroxy-benzyl alcohol + NAD+ ⇌ 4-Hydroxybenzaldehyde + H+ + NADH  (cytosol)

Aminosugars metabolism
1. Phosphoacetylglucosamine mutase, EC 5.4.2.3
   N-Acetyl-D-glucosamine 6-phosphate ⇌ N-Acetyl-D-glucosamine 1-phosphate  (cytosol)

Vitamins and Cofactor Biosynthesis
1. Acyl Carrier Protein Synthase, EC 3.6.1.-
   CoA + H2O → 2 H+ + Pantetheine 4'-phosphate + Adenosine 3',5'-bisphosphate  (cytosol)
   Genes: OHNHND_02426
2. Phosphopantothenate-cysteine ligase, EC 6.3.2.5
   D-4'-Phosphopantothenate + CTP + L-Cysteine → N-((R)-4-Phosphopantothenoyl)-L-cysteine + CDP + H+ + Phosphate  (cytosol)
   Genes: OHNHND_02796

Vitamins & Cofactor Biosynthesis
1. [acyl-carrier-protein] phosphodiesterase, EC 3.1.4.14
   Acyl carrier protein + H2O → Apoprotein + 2 H+ + Pantetheine 4'-phosphate  (cytosol)
   Genes: OHNHND_03176

Alternate Carbon, Butanediol Metabolism
1. Acetoin dehydrogenase
   R Acetoin + CoA + NAD+ → Acetaldehyde + Acetyl-CoA + H+ + NADH  (cytosol)
   Genes: OHNHND_01101 or OHNHND_03402 or OHNHND_04187

aminophosphonate metabolism
1. 2 aminoethylphosphonate pyruvate transaminase, EC 2.6.1.37
   Pyruvate + 2-Aminoethylphosphonate → L-Alanine + Phosphonoacetaldehyde  (cytosol)

Coenzymes and prosthetic groups
1. 4 amino 5 hydroxymethyl 2 methylpyrimidine synthetase
   5-amino-1-(5-phospho-D-ribosyl)imidazole + H2O → 4-Amino-5-hydroxymethyl-2-methylpyrimidine + Glycolaldehyde + 0.5 O2 + Phosphate  (cytosol)
   Genes: OHNHND_01653 or OHNHND_03080

IMP Biosynthesis
1. Phosphoribosylaminoimidazole carboxylase, EC 4.1.1.21
   5-amino-1-(5-phospho-D-ribosyl)imidazole + CO2 ⇌ 5-amino-1-(5-phospho-D-ribosyl)imidazole-4-carboxylate + H+  (cytosol)
   Genes: OHNHND_03033 or (OHNHND_00418 and OHNHND_00419)

Glycerolipid metabolism
1. Alcohol dehydrogenase  glycerol  NADP, EC 1.1.1.2, 1.1.1.21, 1.1.1.372, 1.1.1.72
   D-Glyceraldehyde + H+ + NADPH ⇌ Glycerol + NADP+  (cytosol)
   Genes: OHNHND_04118
2. D-Glyceraldehyde dehydrogenase, EC 1.2.1.3
   D-Glyceraldehyde + H2O + NAD+ → (R)-Glycerate + 2 H+ + NADH  (cytosol)
   Genes: OHNHND_01679 or OHNHND_03298 or OHNHND_04503

Redox Metabolism
1. Aldehyde dehydrogenase  formaldehyde  NAD, EC 1.2.1.46
   Formaldehyde + H2O + NAD+ → Formate + 2 H+ + NADH  (cytosol)
   Genes: OHNHND_03252

Alanine, aspartate and glutamate metabolism
1. Acetamidase, EC 3.5.1.4
   Acetamide + H2O → Acetate + Ammonium  (cytosol)
   Genes: OHNHND_00918

Propanoate metabolism
1. APAT_1
   ATP + Propionate (n-C3:0) ⇌ Diphosphate + Propionyladenylate  (cytosol)
   Genes: OHNHND_03382
2. PACPT_1
   CoA + Propionyladenylate ⇌ AMP + Propanoyl-CoA  (cytosol)
   Genes: OHNHND_03382

Pentose and glucuronate interconversions
1. Arabinose reductase, EC 1.1.1.2, 1.1.1.21
   L-Arabinose + H+ + NADPH → L Arabinitol + NADP+  (cytosol)
   Genes: OHNHND_03237

Urea cycle/amino group metabolism
1. Arginase, EC 3.5.3.1
   L-Arginine + H2O → Ornithine + Urea  (cytosol)
   Genes: OHNHND_04471

arsenate detoxification II
1. Arsenate reductase (thioredoxin), EC 1.20.4.1, 1.20.4.4
   Arsenate + Reduced thioredoxin + H+ → Arsenite + H2O + Oxidized thioredoxin  (cytosol)
   Genes: OHNHND_03888

Cell Envelope Biosynthesis, Cellulose Metabolism
1. Beta glucosidase  periplasmic
   Cellobiose + H2O → 2 D-Glucose  (periplasm)
   Genes: OHNHND_02739

ROS Detoxification
1. Catalase, EC 1.11.1.21, 1.11.1.6
   2 Hydrogen peroxide → 2 H2O + O2  (cytosol)
   Genes: OHNHND_02955 or OHNHND_03261 or OHNHND_03970
2. Superoxide dismutase, EC 1.15.1.1
   2 H+ + 2 Superoxide anion → Hydrogen peroxide + O2  (cytosol)
   Genes: OHNHND_01163 or OHNHND_02684 or OHNHND_04545

Oxidoreduction of electron transfer metabolites
1. CO2FO
   H2O + Carbon monoxide + Oxidized ferredoxin → CO2 + 2 H+ + Reduced ferredoxin  (cytosol)
   Genes: OHNHND_00187

Carbon metabolism
1. MNXR26399
   Carbon monoxide + 2 Oxidized ferredoxin + H2O ⇌ CO2 + 2 Reduced ferredoxin + 2 H+  (cytosol)

Sulfite metabolism
1. Cyanide sulfurtransferase, EC 2.8.1.1
   Hydrogen cyanide + Thiosulfate → H+ + Sulfite + Thiocyanate  (cytosol)
   Genes: OHNHND_02713
2. 3-Mercaptopyruvate:Cyanide Sulfurtransferase
   Mercaptopyruvate + Sulfite → Pyruvate + Thiosulfate  (cytosol)

Aromatic Compounds Degradation, Phenylacetyl CoA Catabolom
1. Cytochrome c reductase  pqq dependent
   2 Ferricytochrome c C42H52FeN8O6S2 [cytosol] + Reduced pyrroloquinoline-quinone [periplasm] → 2 Ferrocytochrome c C42H53FeN8O6S2 [cytosol] + Pyrroloquinoline-quinone [periplasm] + 2 H+ [periplasm]
   Genes: OHNHND_00886

Membrane bioenergetics
1. Menaquinol oxidase  71 protons
   2 H+ [cytosol] + Menaquinol 7 [cytosol] + 0.5 O2 [cytosol] → H2O [cytosol] + 2 H+ [extracellular space] + Menaquinone 7 [cytosol]
   Genes: OHNHND_04681 or (OHNHND_01713 and OHNHND_01717)
2. Nitrate reductase
   2 H+ [cytosol] + Menaquinol 7 [cytosol] + Nitrate [cytosol] → H2O [cytosol] + 2 H+ [extracellular space] + Menaquinone 7 [cytosol] + Nitrite [cytosol]
   Genes: OHNHND_04438

Folate biosynthesis
1. Dihydroneopterin aldolase
   Dihydroneopterin → 2 Amino 4 hydroxy 6 hydroxymethyl 7 8 dihydropteridine + Glycolaldehyde  (cytosol)
   Genes: OHNHND_01039
2. Dihydropteroate synthase
   2 Amino 4 hydroxy 6 hydroxymethyl 7 8 dihydropteridine + 4-Aminobenzoate → Dihydropteroate + H2O  (cytosol)
   Genes: OHNHND_02765

Methane metabolism
1. Formate dehydrogenase, EC 1.2.1.2
   Formate + NAD+ → CO2 + NADH  (cytosol)
   Genes: OHNHND_04332 and OHNHND_04333

One carbon pool by folate
1. FGFT_1
   N1-(5-Phospho-D-ribosyl)glycinamide + H2O + 5,10-Methenyltetrahydrofolate → N2-Formyl-N1-(5-phospho-D-ribosyl)glycinamide + 2 H+ + 5,6,7,8-Tetrahydrofolate  (cytosol)
   Genes: OHNHND_01171
2. Glycine cleavage complex, EC 2.1.2.10
   S Aminomethyldihydrolipoylprotein + 5,6,7,8-Tetrahydrofolate → Dihydrolipolprotein + 5,10-Methylenetetrahydrofolate + Ammonium  (cytosol)
   Genes: OHNHND_02649

Glycolysis
1. Gluconate 2 dehydrogenase  periplasm
   D-Gluconate [periplasm] + Ubiquinone-8 [cytosol] ⇌ 2-Dehydro-D-gluconate [periplasm] + Ubiquinol-8 [cytosol]

Membrane Metabolism
1. GGLUCT2
   5 L Glutamyl L alanine → 5-Oxoproline + L-Alanine  (cytosol)
2. MCBTS3
   ATP + 2 L-Lysine + 2 NADP+ + 3.5 O2 + Octanoyl-CoA (n-C8:0CoA) + L-Serine + Salicylate + (R)-3-Hydroxybutanoate → ADP + CO2 + CoA + 2 H+ + 5 H2O + 2 NADPH + Phosphate + Carboxymycobactin T (R=8 carbon, final carbon is carboxyl group)  (cytosol)
   Genes: OHNHND_03054

Glucan Metabolism
1. Glucan hydrolysis by beta-1,4- and beta-1,3 glucosidase
   Beta-1,3/1,4-glucan (Barley, n=4, Glc beta1->3,4 Glc) + 3 H2O → 4 D-Glucose  (cytosol)
   Genes: OHNHND_02089 or OHNHND_02469 or OHNHND_02872
2. Glucan hydrolysis by beta-1,4- and beta-1,3 glucosidase
   Beta-1,3/1,4-glucan (Barley, n=6, Glc beta1->3,4 Glc) + 5 H2O → 6 D-Glucose  (cytosol)
   Genes: OHNHND_02089 or OHNHND_02469 or OHNHND_02872

Putative Transporters
1. 4-aminobutyrate/glutamate antiport
   4-Aminobutanoate [cytosol] + L-Glutamate [extracellular space] ⇌ 4-Aminobutanoate [extracellular space] + L-Glutamate [cytosol]

Amino acid metabolism: Alanine, Aspartate and Glutamate metabolism
1. Glutamate synthase (ferredoxin)
   2-Oxoglutarate + 2 Reduced ferredoxin + L-Glutamine + 2 H+ → 2 Oxidized ferredoxin + 2 L-Glutamate  (cytosol)
   Genes: OHNHND_02442

Photorespiration/Glyoxylate Degredation
1. Gylcine dehydrogenase (deamidating)
   Glyoxylate + H+ + NADH + Ammonium → Glycine + H2O + NAD+  (cytosol)
   Genes: OHNHND_04907

Calvin cycle/Pentose phosphate pathway
1. Glyoxalase I; Ni-dependent, EC 4.4.1.5
   (R)-S-Lactoylglutathione ⇌ Reduced glutathione + Methylglyoxal  (cytosol)
   Genes: OHNHND_04325

Glutathione metabolism
1. Glutathione peridoxase, EC 1.11.1.9
   2 Reduced glutathione + Hydrogen peroxide → Oxidized glutathione + 2 H2O  (cytosol)
   Genes: OHNHND_03480 or OHNHND_04330
2. 5-Oxoproline amidohydrolase (ATP-hydrolysing) (ir), EC 3.5.2.9
   5-Oxoproline + ATP + 2 H2O → ADP + L-Glutamate + H+ + Phosphate  (cytosol)

Cholesterol metabolism
1. Hydroxymethylglutaryl CoA synthase, EC 2.3.3.10
   Acetoacetyl-CoA + Acetyl-CoA + H2O → CoA + H+ + Hydroxymethylglutaryl CoA  (cytosol)
   Genes: OHNHND_00720

Terpenoid backbone biosynthesis
1. Hydroxymethylglutaryl-CoA lyase, EC 4.1.3.4
   Hydroxymethylglutaryl CoA → Acetoacetate + Acetyl-CoA  (cytosol)
   Genes: OHNHND_02257

Fatty acid elongation
1. B-ketoacyl synthetase (palmitate, n-C16:0), EC 2.3.1.41, 2.3.1.85
   Acetyl-CoA + 20 H+ + 7 Malonyl CoA + 14 NADPH → 7 CO2 + 8 CoA + 6 H2O + Hexadecanoate (n-C16:0) + 14 NADP+  (cytosol)
   Genes: (OHNHND_00437 and OHNHND_01173) or (OHNHND_01173 and OHNHND_01790 and OHNHND_03350)

L-alpha-aminoadipic acid (L-AAA) biosynthesis
1. R00457
   2-Oxoglutarate + L-Lysine ⇌ L 2 Aminoadipate 6 semialdehyde + L-Glutamate  (cytosol)

Laminarine Metabolism
1. Laminaribiase
   H2O + Laminaribiose → 2 D-Glucose  (cytosol)
   Genes: OHNHND_02089 or OHNHND_02872

Cofactor and Prosthetic Group Biosynthesis, Terpenoid backbone biosynthesis
1. 2-C-methyl-D-erythritol 4-phosphate cytidylyltransferase
   2-C-methyl-D-erythritol 4-phosphate + CTP + H+ → 4-(cytidine 5'-diphospho)-2-C-methyl-D-erythritol + Diphosphate  (cytosol)

Cysteine and methionine metabolism
1. METRR
   L-Methionine ⇌ D-Methionine  (cytosol)
   Genes: OHNHND_00712

Nicotinate and nicotinamide metabolism
1. NAPRTase (rev), EC 2.4.2.11
   H+ + Nicotinate + 5-Phospho-alpha-D-ribose 1-diphosphate ⇌ Nicotinate D-ribonucleotide + Diphosphate  (cytosol)
   Genes: OHNHND_02510

Other
1. Ammomnium proton dissociation
   H+ + Ammonia ⇌ Ammonium  (cytosol)
   Genes: none (spontaneous)

Biomass and maintenance functions
1. Nucleoside-triphosphatase (ATP), EC 3.6.1.15, 3.6.1.3, 3.6.1.5, 3.6.1.8, 3.6.3.1, 3.6.3.10, 3.6.3.11, 3.6.3.12, 3.6.3.14, 3.6.3.15, 3.6.3.16, 3.6.3.17, 3.6.3.18, 3.6.3.19, 3.6.3.2, 3.6.3.20, 3.6.3.21, 3.6.3.22, 3.6.3.23, 3.6.3.24, 3.6.3.25, 3.6.3.26, 3.6.3.27, 3.6.3.28, 3.6.3.29, 3.6.3.3, 3.6.3.30, 3.6.3.31, 3.6.3.32, 3.6.3.33, 3.6.3.34, 3.6.3.35, 3.6.3.36, 3.6.3.37, 3.6.3.38, 3.6.3.39, 3.6.3.4, 3.6.3.40, 3.6.3.41, 3.6.3.42, 3.6.3.43, 3.6.3.44, 3.6.3.46, 3.6.3.47, 3.6.3.48, 3.6.3.49, 3.6.3.5, 3.6.3.50, 3.6.3.51, 3.6.3.52, 3.6.3.53, 3.6.3.54, 3.6.3.6, 3.6.3.7, 3.6.3.8, 3.6.3.9, 3.6.4.1, 3.6.4.10, 3.6.4.11, 3.6.4.12, 3.6.4.13, 3.6.4.2, 3.6.4.3, 3.6.4.4, 3.6.4.5, 3.6.4.6, 3.6.4.7, 3.6.4.8, 3.6.4.9
   ATP + H2O → ADP + H+ + Phosphate  (cytosol)
   Genes: OHNHND_00590 or OHNHND_02728
2. ATP maintenance requirement, EC 3.6.1.15, 3.6.1.3, 3.6.1.5
   ATP + H2O → ADP + H+ + Phosphate  (cytosol)

Nitrite metabolism
1. NTRARz
   Nitrate + Reduced thioredoxin → H2O + Nitrite + Oxidized thioredoxin  (cytosol)
   Genes: OHNHND_02146

Lysine degradation
1. OGDE1
   2 Oxoadipate + Lipoamide + H+ → S-Glutaryldihydrolipoamide + CO2  (cytosol)
   Genes: OHNHND_01270 or OHNHND_01269

Stickland Reaction
1. OIVD2E
   (S)-3-Methyl-2-oxopentanoate + CoA + 4 H+ + NAD+ → CO2 + 2-methylbutanoyl-CoA + NADH  (cytosol)

D-Arginine and D-ornithine metabolism
1. ORNR
   Ornithine → D-Ornithine  (cytosol)
   Genes: OHNHND_00712

Porphyrin and chlorophyll metabolism
1. PC2DHG
   Dihydrosirohydrochlorin + NADP+ → NADPH + Sirohydrochlorin + H+  (cytosol)
   Genes: OHNHND_01549

Pyruvate metabolism/TCA Reactions
1. Phosphoenolpyruvate carboxylase
   Bicarbonate + Phosphoenolpyruvate → Oxaloacetate + Phosphate  (cytosol)
   Genes: OHNHND_03448

Aromatic Compounds Degradation, Homogentisate pathway
1. L Phenylalanine tetrahydrobiopterinoxygen oxidoreductase  Tetrahydromonapterin
   O2 + L-Phenylalanine + Tetrahydromonapterin → Dihydromonapterin + H2O + L-Tyrosine  (cytosol)
   Genes: OHNHND_01980

Phosphonate and phosphate metabolism
1. PHHL2
   Phosphonoacetaldehyde + H2O + H+ + NAD+ → NADH + Phosphonoacetate  (cytosol)
   Genes: OHNHND_04503
2. PHHL
   H2O + Phosphonoacetate ⇌ Acetate + 3 H+ + Phosphate  (cytosol)
   Genes: OHNHND_02705

CoA Biosynthesis
1. 4'-Phosphopantothenate:L-cysteine ligase, EC 6.3.2.5
   D-4'-Phosphopantothenate + ATP + L-Cysteine → N-((R)-4-Phosphopantothenoyl)-L-cysteine + AMP + H+ + Diphosphate  (cytosol)
   Genes: OHNHND_02796

Purine metabolism (De novo)
1. Phosphoribosylamine---glycine ligase, EC 6.3.4.13
   ATP + Glycine + 5-Phospho-beta-D-ribosylamine ⇌ ADP + N1-(5-Phospho-D-ribosyl)glycinamide + H+ + Phosphate  (cytosol)
   Genes: OHNHND_01067

Pyridoxine Metabolism
1. Pyridoxal oxidase, EC 1.4.3.5
   2 Hydrogen peroxide + Pyridoxamine → 2 H2O + Ammonium + 0.5 O2 + Pyridoxal  (cytosol)
   Genes: OHNHND_04409

Transport, ABC system
1. Siroheme transport via ABC system  periplasm to cytosol
   ATP [cytosol] + H2O [cytosol] + Siroheme [periplasm] → ADP [cytosol] + H+ [cytosol] + Phosphate [cytosol] + Siroheme [cytosol]
   Genes: OHNHND_00067

Glycogen and sucrose metabolism
1. Sucrose phosphate synthase, EC 2.4.1.14
   D-Fructose 6-phosphate + UDPglucose → H+ + Sucrose 6-phosphate + UDP  (cytosol)
   Genes: OHNHND_03857
2. Sucrose-phosphate phosphatase, EC 3.1.3.24
   H2O + Sucrose 6-phosphate → Phosphate + Sucrose  (cytosol)

Thiamine metabolism
1. Thiamine diphosphokinase, EC 2.7.6.2
   ATP + Thiamin → AMP + H+ + Thiamine diphosphate  (cytosol)
   Genes: OHNHND_02218

Aminosugar metabolism
1. UDP-N-acetylglucosamine 4-epimerase, EC 5.1.3.2, 5.1.3.7
   UDP-N-acetyl-D-glucosamine ⇌ UDP-N-acetyl-D-galactosamine  (cytosol)
   Genes: OHNHND_00323 or OHNHND_01787

Channel-type facilitator
1. Cation Diffusion Facilitator (Cdf) Tcdb:2.A.4.2.3
   Zinc [extracellular space] → Zinc [cytosol]
   Genes: OHNHND_00108 or OHNHND_00229